Arginine and proline metabolism in an organism or community that the file does not name
Subsystem of S55_minglc_871_04-11-2021 (andreas-wagner-uzh/community-assembly-2022), a genome-scale metabolic model of an organism or community that the file does not name. It holds 12 reactions.
The model file names no subsystems; reactions are grouped by the subsystem or pathway that their identifiers have in BiGG, VMH, KEGG or MetaCyc, so a group may be only a fragment of its pathway.

1. N2-Acetyl-L-ornithine amidohydrolase
   H2O + acorn -> Acetate + Ornithine  (cytosol)

2. L-Ornithine ammonia-lyase(cyclizing)
   Ornithine <-> NH3 + L-Proline  (cytosol)

3. N2-Acetyl-L-ornithine:L-glutamate N-acetyltransferase
   L-Glutamate + acorn <-> Ornithine + acglu  (cytosol)

4. L-Ornithine:2-oxo-acid aminotransferase
   2-Oxoglutarate + Ornithine <-> L-Glutamate + glu5sa  (cytosol)

5. N-(omega)-Hydroxyarginine,NADPH:oxygen oxidoreductase(nitric-oxide-forming)
   NADPH + 2 O2 + H+ + 2 N-(omega)-Hydroxyarginine -> 2 H2O + NADP + 2 citr-L + 2 no  (cytosol)

6. L-Arginine iminohydrolase
   H2O + L-Arginine <-> NH3 + citr-L  (cytosol)

7. N-Acetylputrescine:oxygen
   H2O + O2 + N-Acetylputrescine -> NH3 + H2O2 + N4-Acetylaminobutanal  (cytosol)

8. Agmatine iminohydrolase
   H2O + agm -> NH3 + N-Carbamoylputrescine  (cytosol)

9. Creatinine amidohydrolase
   H2O + Creatinine <-> Creatine  (cytosol)

10. L-Arginine:oxygen 2-oxidoreductase (decarboxylating)
   O2 + L-Arginine -> H2O + CO2 + 4-Guanidinobutanamide  (cytosol)

11. trans-4-Hydroxy-L-proline:NAD+ 5-oxidoreductase
   NADH + H+ + 3-Hydroxy-L-1-pyrroline-5-carboxylate -> NAD + trans-4-Hydroxy-L-proline  (cytosol)

12. L-arginine:pyruvate aminotransferase
   Pyruvate + L-Arginine -> L-Alanine + 2-Oxo-5-guanidinopentanoate  (cytosol)